A KEGG organism pathway
Organism: Helicobacter pylori India7 (Prokaryotes > Bacteria > Campylobacterota > Helicobacter)
The steps and any description are KEGG's general ones. This genome's genes are matched to them by orthology.

## Genes
* HPIN_06655: NADH dehydrogenase subunit
* HPIN_06660: NADH dehydrogenase subunit
* HPIN_06665: NADH dehydrogenase subunit

This pathway is Oxidative phosphorylation - Helicobacter pylori India7.
KEGG pathway hpn00190
Class: Metabolism > Energy metabolism

## Modules complete in this genome
* Cytochrome c oxidase, cbb3-type (M00156)
* NADH:quinone oxidoreductase, prokaryotes (M00144)
* Cytochrome bc1 complex respiratory unit (M00151)
* F-type ATPase, prokaryotes and chloroplasts (M00157)
